Transport, periplasmatic in Escherichia coli P0304816 7 (part 4 of 5)
Subsystem of AGORA2 Escherichia coli P0304816 7, a genome-scale metabolic model of Escherichia coli P0304816 7, version 2.01. It holds 1145 reactions.

686. Glucuronate transport in via proton symport Isosorbide 5-Mononitrate 2-Beta-D-Glucuronide, periplasmatic
   H+ [periplasm] + Isosorbide 5-Mononitrate 2-Beta-D-Glucuronide [periplasm] → H+ [cytosol] + Isosorbide 5-Mononitrate 2-Beta-D-Glucuronide [cytosol]

687. beta-glucuronidase reaction product export Isosorbide 5-Mononitrate, periplasmatic
   Isosorbide 5-Mononitrate [cytosol] → Isosorbide 5-Mononitrate [periplasm]

688. Isosorbide 5-Mononitrate  diffusion extracellular to periplasm
   Isosorbide 5-Mononitrate [extracellular space] ⇌ Isosorbide 5-Mononitrate [periplasm]

689. Ketoprofen Glucuronide diffusion extracellular to periplasm
   Ketoprofen Glucuronide [extracellular space] ⇌ Ketoprofen Glucuronide [periplasm]

690. Glucuronate transport in via proton symport Ketoprofen Glucuronide, periplasmatic
   H+ [periplasm] + Ketoprofen Glucuronide [periplasm] → H+ [cytosol] + Ketoprofen Glucuronide [cytosol]

691. beta-glucuronidase reaction product export Ketoprofen (2-(3-Benzoylphenyl)Propionic Acid), periplasmatic
   Ketoprofen (2-(3-Benzoylphenyl)Propionic Acid) [cytosol] → Ketoprofen (2-(3-Benzoylphenyl)Propionic Acid) [periplasm]

692. Ketoprofen (2-(3-Benzoylphenyl)Propionic Acid) diffusion extracellular to periplasm
   Ketoprofen (2-(3-Benzoylphenyl)Propionic Acid) [extracellular space] ⇌ Ketoprofen (2-(3-Benzoylphenyl)Propionic Acid) [periplasm]

693. potassium diffusion extracellular to periplasm
   potassium [extracellular space] ⇌ potassium [periplasm]

694. potassium transport via uniport reversible (facilitated diffusion), periplasmatic
   potassium [periplasm] ⇌ potassium [cytosol]

695. potassium proton antiporter irreversible, periplasmatic
   H+ [periplasm] + potassium [cytosol] → H+ [cytosol] + potassium [periplasm]

696. Lactulose diffusion extracellular to periplasm
   Lactulose [extracellular space] ⇌ Lactulose [periplasm]

697. Lactulose transport via proton symport, periplasmatic
   H+ [periplasm] + Lactulose [periplasm] ⇌ H+ [cytosol] + Lactulose [cytosol]

698. D-lactate diffusion extracellular to periplasm
   D-lactate [extracellular space] ⇌ D-lactate [periplasm]

699. D-Lactate Transport via Proton Symport, periplasmatic
   H+ [periplasm] + D-lactate [periplasm] ⇌ H+ [cytosol] + D-lactate [cytosol]

700. L-lactate diffusion extracellular to periplasm
   L-lactate [extracellular space] ⇌ L-lactate [periplasm]

701. L-Lactate Reversible Transport via Proton Symport, periplasmatic
   H+ [periplasm] + L-lactate [periplasm] ⇌ H+ [cytosol] + L-lactate [cytosol]

702. Lactose diffusion extracellular to periplasm
   Lactose [extracellular space] ⇌ Lactose [periplasm]

703. lactose transport via ABC system (import), periplasmatic
   ATP [cytosol] + H2O [cytosol] + Lactose [periplasm] → ADP [cytosol] + H+ [cytosol] + Lactose [cytosol] + phosphate [cytosol]

704. Lactose transport via proton symport, periplasmatic
   H+ [periplasm] + Lactose [periplasm] ⇌ H+ [cytosol] + Lactose [cytosol]

705. L-cysteate(1-) diffusion extracellular to periplasm
   L-cysteate(1-) [extracellular space] ⇌ L-cysteate(1-) [periplasm]

706. L-cysteate transport via ABC system, periplasmatic
   L-cysteate(1-) [periplasm] + ATP [cytosol] + H2O [cytosol] → L-cysteate(1-) [cytosol] + ADP [cytosol] + H+ [cytosol] + phosphate [cytosol]

707. L-leucine diffusion extracellular to periplasm
   L-leucine [extracellular space] ⇌ L-leucine [periplasm]

708. L-leucine transport via ABC system, periplasmatic
   ATP [cytosol] + H2O [cytosol] + L-leucine [periplasm] → ADP [cytosol] + H+ [cytosol] + L-leucine [cytosol] + phosphate [cytosol]

709. L-leucine reversible transport via proton symport, periplasmatic
   H+ [periplasm] + L-leucine [periplasm] ⇌ H+ [cytosol] + L-leucine [cytosol]

710. beta-glucuronidase reaction product export Losartan-E3174/ losartan-M6, periplasmatic
   Losartan-E3174/ losartan-M6 [cytosol] → Losartan-E3174/ losartan-M6 [periplasm]

711. Losartan-E3174/ losartan-M6 diffusion extracellular to periplasm
   Losartan-E3174/ losartan-M6 [extracellular space] ⇌ Losartan-E3174/ losartan-M6 [periplasm]

712. Losartan-N1-glucuronide diffusion extracellular to periplasm
   Losartan-N1-glucuronide [extracellular space] ⇌ Losartan-N1-glucuronide [periplasm]

713. Glucuronate transport in via proton symport Losartan-N1-glucuronide, periplasmatic
   H+ [periplasm] + Losartan-N1-glucuronide [periplasm] → H+ [cytosol] + Losartan-N1-glucuronide [cytosol]

714. Losartan-M4 (glucuronide derivative) diffusion extracellular to periplasm
   Losartan-M4 (glucuronide derivative) [extracellular space] ⇌ Losartan-M4 (glucuronide derivative) [periplasm]

715. Glucuronate transport in via proton symport Losartan-M4 (glucuronide derivative), periplasmatic
   H+ [periplasm] + Losartan-M4 (glucuronide derivative) [periplasm] → H+ [cytosol] + Losartan-M4 (glucuronide derivative) [cytosol]

716. Losartan-N2-glucuronide / Losartan-M7 diffusion extracellular to periplasm
   Losartan-N2-glucuronide / Losartan-M7 [extracellular space] ⇌ Losartan-N2-glucuronide / Losartan-M7 [periplasm]

717. Glucuronate transport in via proton symport Losartan-N2-glucuronide / Losartan-M7, periplasmatic
   H+ [periplasm] + Losartan-N2-glucuronide / Losartan-M7 [periplasm] → H+ [cytosol] + Losartan-N2-glucuronide / Losartan-M7 [cytosol]

718. beta-glucuronidase reaction product export Losartan, periplasmatic
   Losartan [cytosol] → Losartan [periplasm]

719. Losartan diffusion extracellular to periplasm
   Losartan [extracellular space] ⇌ Losartan [periplasm]

720. Maltohexaose diffusion extracellular to periplasm
   Maltohexaose [extracellular space] ⇌ Maltohexaose [periplasm]

721. maltohexaose transport via ABC system, periplasmatic
   ATP [cytosol] + H2O [cytosol] + Maltohexaose [periplasm] → ADP [cytosol] + H+ [cytosol] + Maltohexaose [cytosol] + phosphate [cytosol]

722. maltotriose diffusion extracellular to periplasm
   maltotriose [extracellular space] ⇌ maltotriose [periplasm]

723. Maltotriose transport via ABC system, periplasmatic, EC 3.6.3
   ATP [cytosol] + H2O [cytosol] + maltotriose [periplasm] → ADP [cytosol] + H+ [cytosol] + maltotriose [cytosol] + phosphate [cytosol]

724. Maltose diffusion extracellular to periplasm
   Maltose [extracellular space] ⇌ Maltose [periplasm]

725. maltose transport via ABC system, periplasmatic, EC 3.6.3.19
   ATP [cytosol] + H2O [cytosol] + Maltose [periplasm] → ADP [cytosol] + H+ [cytosol] + Maltose [cytosol] + phosphate [cytosol]

726. maltose transport via PEP:Pyr PTS, periplasmatic
   Maltose [periplasm] + Phosphoenolpyruvate [cytosol] → Maltose 6-phosphate [cytosol] + Pyruvate [cytosol]

727. (S)-malate(2-) diffusion extracellular to periplasm
   L-malate [extracellular space] ⇌ L-malate [periplasm]

728. Malate transport via proton symport (2 H), periplasmatic
   2 H+ [periplasm] + L-malate [periplasm] → 2 H+ [cytosol] + L-malate [cytosol]

729. D-Mannose 6-phosphate diffusion extracellular to periplasm
   D-Mannose 6-phosphate [extracellular space] ⇌ D-Mannose 6-phosphate [periplasm]

730. Mannose-6-phosphate transport via phosphate antiport, periplasmatic
   D-Mannose 6-phosphate [periplasm] + 2 phosphate [cytosol] → D-Mannose 6-phosphate [cytosol] + 2 phosphate [periplasm]

731. mannotriose (beta-1,4) diffusion extracellular to periplasm
   mannotriose (beta-1,4) [extracellular space] ⇌ mannotriose (beta-1,4) [periplasm]

732. mannotriose transport via ABC transporter, periplasmatic
   ATP [cytosol] + H2O [cytosol] + mannotriose (beta-1,4) [periplasm] → ADP [cytosol] + H+ [cytosol] + mannotriose (beta-1,4) [cytosol] + phosphate [cytosol]

733. D-Mannose diffusion extracellular to periplasm
   D-Mannose [extracellular space] ⇌ D-Mannose [periplasm]

734. mannose transport via ABC transporter, periplasmatic
   ATP [cytosol] + H2O [cytosol] + D-Mannose [periplasm] → ADP [cytosol] + H+ [cytosol] + D-Mannose [cytosol] + phosphate [cytosol]

735. D-mannose transport via PEP:Pyr PTS, periplasmatic
   D-Mannose [periplasm] + Phosphoenolpyruvate [cytosol] → D-Mannose 6-phosphate [cytosol] + Pyruvate [cytosol]

736. Midazolam-Glucuronide diffusion extracellular to periplasm
   Midazolam-Glucuronide [extracellular space] ⇌ Midazolam-Glucuronide [periplasm]

737. Glucuronate transport in via proton symport Midazolam-glucuronide, periplasmatic
   H+ [periplasm] + Midazolam-Glucuronide [periplasm] → H+ [cytosol] + Midazolam-Glucuronide [cytosol]

738. Midazolam Glucuronide diffusion extracellular to periplasm
   Midazolam Glucuronide [extracellular space] ⇌ Midazolam Glucuronide [periplasm]

739. Glucuronate transport in via proton symport Midazolam Glucuronide, periplasmatic
   H+ [periplasm] + Midazolam Glucuronide [periplasm] → H+ [cytosol] + Midazolam Glucuronide [cytosol]

740. beta-glucuronidase reaction product export Midazolam, periplasmatic
   Midazolam [cytosol] → Midazolam [periplasm]

741. Midazolam diffusion extracellular to periplasm
   Midazolam [extracellular space] ⇌ Midazolam [periplasm]

742. Melibiose diffusion extracellular to periplasm
   Melibiose [extracellular space] ⇌ Melibiose [periplasm]

743. Melibiose transport in via symport, reversible, periplasmatic
   H+ [periplasm] + Melibiose [periplasm] ⇌ H+ [cytosol] + Melibiose [cytosol]

744. methanol diffusion extracellular to periplasm
   methanol [extracellular space] ⇌ methanol [periplasm]

745. Methanol Diffusion, periplasmatic
   methanol [periplasm] ⇌ methanol [cytosol]

746. L-methionyl-L-alanine diffusion extracellular to periplasm
   L-methionyl-L-alanine [extracellular space] ⇌ L-methionyl-L-alanine [periplasm]

747. L-methionyl-L-alanine transport via ABC system, periplasmatic
   ATP [cytosol] + H2O [cytosol] + L-methionyl-L-alanine [periplasm] → ADP [cytosol] + H+ [cytosol] + L-methionyl-L-alanine [cytosol] + phosphate [cytosol]

748. L-methionine-R-sulfoxide diffusion extracellular to periplasm
   L-methionine-R-sulfoxide [extracellular space] ⇌ L-methionine-R-sulfoxide [periplasm]

749. L-methionine R-oxide transport via ABC system, periplasmatic
   ATP [cytosol] + H2O [cytosol] + L-methionine-R-sulfoxide [periplasm] → ADP [cytosol] + H+ [cytosol] + L-methionine-R-sulfoxide [cytosol] + phosphate [cytosol]

750. L-Methionine Sulfoxide diffusion extracellular to periplasm
   L-Methionine Sulfoxide [extracellular space] ⇌ L-Methionine Sulfoxide [periplasm]

751. L-methionine S-oxide transport via ABC system, periplasmatic
   ATP [cytosol] + H2O [cytosol] + L-Methionine Sulfoxide [periplasm] → ADP [cytosol] + H+ [cytosol] + L-Methionine Sulfoxide [cytosol] + phosphate [cytosol]

752. D-Methionine diffusion extracellular to periplasm
   D-Methionine [extracellular space] ⇌ D-Methionine [periplasm]

753. D-methionine transport via ABC system, periplasmatic
   ATP [cytosol] + H2O [cytosol] + D-Methionine [periplasm] → ADP [cytosol] + H+ [cytosol] + D-Methionine [cytosol] + phosphate [cytosol]

754. L-methionine diffusion extracellular to periplasm
   L-methionine [extracellular space] ⇌ L-methionine [periplasm]

755. L-methionine transport via ABC system, periplasmatic
   ATP [cytosol] + H2O [cytosol] + L-methionine [periplasm] → ADP [cytosol] + H+ [cytosol] + L-methionine [cytosol] + phosphate [cytosol]

756. magnesium diffusion extracellular to periplasm
   magnesium [extracellular space] ⇌ magnesium [periplasm]

757. magnesium transport via ABC system, periplasmatic
   ATP [cytosol] + H2O [cytosol] + magnesium [periplasm] → ADP [cytosol] + H+ [cytosol] + magnesium [cytosol] + phosphate [cytosol]

758. magnesium transport in/out via permease (no H+), periplasmatic
   magnesium [cytosol] ⇌ magnesium [periplasm]

759. Misonidazole Glucuronide diffusion extracellular to periplasm
   Misonidazole Glucuronide [extracellular space] ⇌ Misonidazole Glucuronide [periplasm]

760. Glucuronate transport in via proton symport Misonidazole Glucuronide, periplasmatic
   H+ [periplasm] + Misonidazole Glucuronide [periplasm] → H+ [cytosol] + Misonidazole Glucuronide [cytosol]

761. beta-glucuronidase reaction product export Misonidazole, periplasmatic
   Misonidazole [cytosol] → Misonidazole [periplasm]

762. Misonidazole diffusion extracellular to periplasm
   Misonidazole [extracellular space] ⇌ Misonidazole [periplasm]

763. Menaquinone Secretion/ Uptake (Menaquinone 8), periplasmatic
   Menaquinone 8 [cytosol] ⇌ Menaquinone 8 [periplasm]

764. Menaquinone 8 diffusion extracellular to periplasm
   Menaquinone 8 [extracellular space] ⇌ Menaquinone 8 [periplasm]

765. Mn2+ diffusion extracellular to periplasm
   Mn2+ [extracellular space] ⇌ Mn2+ [periplasm]

766. manganese transport in via proton symport, periplasmatic
   H+ [periplasm] + Mn2+ [periplasm] → H+ [cytosol] + Mn2+ [cytosol]

767. D-Mannitol diffusion extracellular to periplasm
   D-Mannitol [extracellular space] ⇌ D-Mannitol [periplasm]

768. mannitol transport via PEP:Pyr PTS, periplasmatic
   D-Mannitol [periplasm] + Phosphoenolpyruvate [cytosol] → D-Mannitol 1-phosphate [cytosol] + Pyruvate [cytosol]

769. 3-(n-Morpholino)Propanesulfonic Acid diffusion extracellular to periplasm
   3-(n-Morpholino)Propanesulfonic Acid [extracellular space] ⇌ 3-(n-Morpholino)Propanesulfonic Acid [periplasm]

770. MOPS transport via ABC system, periplasmatic
   ATP [cytosol] + H2O [cytosol] + 3-(n-Morpholino)Propanesulfonic Acid [periplasm] → ADP [cytosol] + H+ [cytosol] + 3-(n-Morpholino)Propanesulfonic Acid [cytosol] + phosphate [cytosol]

771. Menaquinone 7 secretion, periplasmatic
   Menaquinone 7 [cytosol] → Menaquinone 7 [periplasm]

772. Menaquinone 7 diffusion extracellular to periplasm
   Menaquinone 7 [extracellular space] ⇌ Menaquinone 7 [periplasm]

773. Morphine 3-Glucuronide diffusion extracellular to periplasm
   Morphine 3-Glucuronide [extracellular space] ⇌ Morphine 3-Glucuronide [periplasm]

774. Glucuronate transport in via proton symport Morphine 3-Glucuronide, periplasmatic
   H+ [periplasm] + Morphine 3-Glucuronide [periplasm] → H+ [cytosol] + Morphine 3-Glucuronide [cytosol]

775. Morphine 6-Glucuronide diffusion extracellular to periplasm
   Morphine 6-Glucuronide [extracellular space] ⇌ Morphine 6-Glucuronide [periplasm]

776. Glucuronate transport in via proton symport Morphine 6-Glucuronide, periplasmatic
   H+ [periplasm] + Morphine 6-Glucuronide [periplasm] → H+ [cytosol] + Morphine 6-Glucuronide [cytosol]

777. beta-glucuronidase reaction product export Morphine, periplasmatic
   Morphine [cytosol] → Morphine [periplasm]

778. Morphine diffusion extracellular to periplasm
   Morphine [extracellular space] ⇌ Morphine [periplasm]

779. methanesulfonate diffusion extracellular to periplasm
   methanesulfonate [extracellular space] ⇌ methanesulfonate [periplasm]

780. methanesulfonate transport via ABC system (periplasm), periplasmatic
   ATP [cytosol] + H2O [cytosol] + methanesulfonate [periplasm] → ADP [cytosol] + H+ [cytosol] + methanesulfonate [cytosol] + phosphate [cytosol]

781. Transport of Thf, Extracellular , periplasmatic
   5-Methyltetrahydrofolate [cytosol] → 5-Methyltetrahydrofolate [periplasm]

782. Metronidazole Beta-D-Glucuronide diffusion extracellular to periplasm
   Metronidazole Beta-D-Glucuronide [extracellular space] ⇌ Metronidazole Beta-D-Glucuronide [periplasm]

783. Glucuronate transport in via proton symport Metronidazole Beta-D-Glucuronide, periplasmatic
   H+ [periplasm] + Metronidazole Beta-D-Glucuronide [periplasm] → H+ [cytosol] + Metronidazole Beta-D-Glucuronide [cytosol]

784. beta-glucuronidase reaction product export Metronidazole, periplasmatic
   Metronidazole [cytosol] → Metronidazole [periplasm]

785. Metronidazole diffusion extracellular to periplasm
   Metronidazole [extracellular space] ⇌ Metronidazole [periplasm]

786. Sodium diffusion extracellular to periplasm
   Sodium [extracellular space] ⇌ Sodium [periplasm]

787. Nicotinic acid transport by proton symport reversible, periplasmatic
   H+ [cytosol] + Nicotinate [cytosol] ⇌ H+ [periplasm] + Nicotinate [periplasm]

788. Nicotinate diffusion extracellular to periplasm
   Nicotinate [extracellular space] ⇌ Nicotinate [periplasm]

789. Sodium Proton Antiporter (H:Na Is 1:1), periplasmatic
   H+ [periplasm] + Sodium [cytosol] ⇌ H+ [cytosol] + Sodium [periplasm]

790. Nicotinamide transport by proton symport reversible, periplasmatic
   H+ [cytosol] + Nicotinamide [cytosol] ⇌ H+ [periplasm] + Nicotinamide [periplasm]

791. Nicotinamide diffusion extracellular to periplasm
   Nicotinamide [extracellular space] ⇌ Nicotinamide [periplasm]

792. Nitrosochloramphenicol diffusion extracellular to periplasm
   Nitrosochloramphenicol [extracellular space] ⇌ Nitrosochloramphenicol [periplasm]

793. Transport of Ammonium ion, periplasmatic
   Ammonium [periplasm] ⇌ Ammonium [cytosol]

794. Ammonium diffusion extracellular to periplasm
   Ammonium [extracellular space] ⇌ Ammonium [periplasm]

795. NMN diffusion extracellular to periplasm
   NMN [extracellular space] ⇌ NMN [periplasm]

796. NMN permease, periplasmatic
   NMN [periplasm] → NMN [cytosol]

797. Nitrite diffusion extracellular to periplasm
   Nitrite [extracellular space] ⇌ Nitrite [periplasm]

798. nitrite transport in via proton symport, irreversible, periplasmatic
   H+ [periplasm] + Nitrite [periplasm] → H+ [cytosol] + Nitrite [cytosol]

799. nitrate transport in via nitrite antiport, periplasmatic
   Nitrite [cytosol] + Nitrate [periplasm] → Nitrite [periplasm] + Nitrate [cytosol]

800. Nitrate diffusion extracellular to periplasm
   Nitrate [extracellular space] ⇌ Nitrate [periplasm]

801. nitrate transport via ABC system, periplasmatic, EC 3.6.3.26
   ATP [cytosol] + H2O [cytosol] + Nitrate [periplasm] → ADP [cytosol] + H+ [cytosol] + Nitrate [cytosol] + phosphate [cytosol]

802. Nisoldipine (M5) Glucuronide diffusion extracellular to periplasm
   Nisoldipine (M5) Glucuronide [extracellular space] ⇌ Nisoldipine (M5) Glucuronide [periplasm]

803. Glucuronate transport in via proton symport Nisoldipine (M5) Glucuronide, periplasmatic
   H+ [periplasm] + Nisoldipine (M5) Glucuronide [periplasm] → H+ [cytosol] + Nisoldipine (M5) Glucuronide [cytosol]

804. beta-glucuronidase reaction product export Nisoldipine (M5), periplasmatic
   Nisoldipine (M5) [cytosol] → Nisoldipine (M5) [periplasm]

805. Nisoldipine (M5) diffusion extracellular to periplasm
   Nisoldipine (M5) [extracellular space] ⇌ Nisoldipine (M5) [periplasm]

806. Norverapamil Glucuronide diffusion extracellular to periplasm
   Norverapamil Glucuronide [extracellular space] ⇌ Norverapamil Glucuronide [periplasm]

807. Glucuronate transport in via proton symport Norverapamil Glucuronide, periplasmatic
   H+ [periplasm] + Norverapamil Glucuronide [periplasm] → H+ [cytosol] + Norverapamil Glucuronide [cytosol]

808. Norverapamil diffusion extracellular to periplasm
   Norverapamil [extracellular space] ⇌ Norverapamil [periplasm]

809. Nitrazepam, Benzalin, Neozepam diffusion extracellular to periplasm
   Nitrazepam, Benzalin, Neozepam [extracellular space] ⇌ Nitrazepam, Benzalin, Neozepam [periplasm]

810. N-Hydroxylated Phenacetin Glucuronide diffusion extracellular to periplasm
   N-Hydroxylated Phenacetin Glucuronide [extracellular space] ⇌ N-Hydroxylated Phenacetin Glucuronide [periplasm]

811. Glucuronate transport in via proton symport N-Hydroxylated Phenacetin Glucuronide, periplasmatic
   N-Hydroxylated Phenacetin Glucuronide [periplasm] + H+ [periplasm] → N-Hydroxylated Phenacetin Glucuronide [cytosol] + H+ [cytosol]

812. beta-glucuronidase reaction product export N-Hydroxylated Phenacetin, periplasmatic
   N-Hydroxylated Phenacetin [cytosol] → N-Hydroxylated Phenacetin [periplasm]

813. N-Hydroxylated Phenacetin diffusion extracellular to periplasm
   N-Hydroxylated Phenacetin [extracellular space] ⇌ N-Hydroxylated Phenacetin [periplasm]

814. O2 transport in via diffusion, periplasmatic
   O2 [periplasm] → O2 [cytosol]

815. O2 diffusion extracellular to periplasm
   O2 [extracellular space] ⇌ O2 [periplasm]

816. octadecanoate (n-C18:0) diffusion extracellular to periplasm
   octadecanoate (n-C18:0) [extracellular space] ⇌ octadecanoate (n-C18:0) [periplasm]

817. Octadecanoate transport via proton symport, periplasmatic
   H+ [periplasm] + octadecanoate (n-C18:0) [periplasm] → H+ [cytosol] + octadecanoate (n-C18:0) [cytosol]

818. O-Desmethylepigalantamine Glucuronide diffusion extracellular to periplasm
   O-Desmethylepigalantamine Glucuronide [extracellular space] ⇌ O-Desmethylepigalantamine Glucuronide [periplasm]

819. Glucuronate transport in via proton symport O-Desmethylepigalantamine Glucuronide, periplasmatic
   H+ [periplasm] + O-Desmethylepigalantamine Glucuronide [periplasm] → H+ [cytosol] + O-Desmethylepigalantamine Glucuronide [cytosol]

820. beta-glucuronidase reaction product export O-Desmethylepigalantamine, periplasmatic
   O-Desmethylepigalantamine [cytosol] → O-Desmethylepigalantamine [periplasm]

821. O-Desmethylepigalantamine diffusion extracellular to periplasm
   O-Desmethylepigalantamine [extracellular space] ⇌ O-Desmethylepigalantamine [periplasm]

822. O-Desmethylgalantamine Glucuronide diffusion extracellular to periplasm
   O-Desmethylgalantamine Glucuronide [extracellular space] ⇌ O-Desmethylgalantamine Glucuronide [periplasm]

823. Glucuronate transport in via proton symport O-Desmethylgalantamine Glucuronide, periplasmatic
   H+ [periplasm] + O-Desmethylgalantamine Glucuronide [periplasm] → H+ [cytosol] + O-Desmethylgalantamine Glucuronide [cytosol]

824. beta-glucuronidase reaction product export O-Desmethylgalantamine, periplasmatic
   O-Desmethylgalantamine [cytosol] → O-Desmethylgalantamine [periplasm]

825. O-Desmethylgalantamine diffusion extracellular to periplasm
   O-Desmethylgalantamine [extracellular space] ⇌ O-Desmethylgalantamine [periplasm]

826. Etravarine Monohydroxylated Glucuronide (M7) diffusion extracellular to periplasm
   Etravarine Monohydroxylated Glucuronide (M7) [extracellular space] ⇌ Etravarine Monohydroxylated Glucuronide (M7) [periplasm]

827. Glucuronate transport in via proton symport Etravarine Monohydroxylated Glucuronide (M7), periplasmatic
   H+ [periplasm] + Etravarine Monohydroxylated Glucuronide (M7) [periplasm] → H+ [cytosol] + Etravarine Monohydroxylated Glucuronide (M7) [cytosol]

828. beta-glucuronidase reaction product export Etravarine Monohydroxylated (M1  M2  M3), periplasmatic
   Etravarine Monohydroxylated (M1, M2, M3) [cytosol] → Etravarine Monohydroxylated (M1, M2, M3) [periplasm]

829. Etravarine Monohydroxylated (M1, M2, M3) diffusion extracellular to periplasm
   Etravarine Monohydroxylated (M1, M2, M3) [extracellular space] ⇌ Etravarine Monohydroxylated (M1, M2, M3) [periplasm]

830. Phenobarbital O-Glucuronide diffusion extracellular to periplasm
   Phenobarbital O-Glucuronide [extracellular space] ⇌ Phenobarbital O-Glucuronide [periplasm]

831. Glucuronate transport in via proton symport Phenobarbital O-Glucuronide, periplasmatic
   H+ [periplasm] + Phenobarbital O-Glucuronide [periplasm] → H+ [cytosol] + Phenobarbital O-Glucuronide [cytosol]

832. beta-glucuronidase reaction product export P-Hydroxyphenobarbital, periplasmatic
   P-Hydroxyphenobarbital [cytosol] → P-Hydroxyphenobarbital [periplasm]

833. P-Hydroxyphenobarbital diffusion extracellular to periplasm
   P-Hydroxyphenobarbital [extracellular space] ⇌ P-Hydroxyphenobarbital [periplasm]

834. phenylacetate diffusion extracellular to periplasm
   phenylacetate [extracellular space] ⇌ phenylacetate [periplasm]

835. phenylacetate transport in via proton symporter, periplasmatic
   H+ [periplasm] + phenylacetate [periplasm] ⇌ H+ [cytosol] + phenylacetate [cytosol]

836. Lead diffusion extracellular to periplasm
   Lead [extracellular space] ⇌ Lead [periplasm]

837. Lead (Pb+2) ABC transporter, periplasmatic
   ATP [cytosol] + H2O [cytosol] + Lead [cytosol] → ADP [cytosol] + H+ [cytosol] + Lead [periplasm] + phosphate [cytosol]

838. p-Cresol diffusion extracellular to periplasm
   p-Cresol [extracellular space] ⇌ p-Cresol [periplasm]

839. p-cresol transport via proton symport, periplasmatic
   H+ [periplasm] + p-Cresol [periplasm] ⇌ H+ [cytosol] + p-Cresol [cytosol]

840. Protoheme diffusion extracellular to periplasm
   Protoheme [extracellular space] ⇌ Protoheme [periplasm]

841. Heme transport via ABC system, periplasmatic
   ATP [cytosol] + H2O [cytosol] + Protoheme [periplasm] → ADP [cytosol] + H+ [cytosol] + Protoheme [cytosol] + phosphate [cytosol]

842. L-phenylalanine diffusion extracellular to periplasm
   L-phenylalanine [extracellular space] ⇌ L-phenylalanine [periplasm]

843. L-phenylalanine transport via proton symport, periplasmatic
   H+ [periplasm] + L-phenylalanine [periplasm] → H+ [cytosol] + L-phenylalanine [cytosol]

844. Transport of L-Phenylalanine  via Diffusion, periplasmatic
   L-phenylalanine [periplasm] ⇌ L-phenylalanine [cytosol]

845. 3-(3-Hydroxyphenyl)Propionate Glucuronide diffusion extracellular to periplasm
   3-(3-Hydroxyphenyl)Propionate Glucuronide [extracellular space] ⇌ 3-(3-Hydroxyphenyl)Propionate Glucuronide [periplasm]

846. Glucuronate transport in via proton symport 3-(3-Hydroxyphenyl)Propionate Glucuronide, periplasmatic
   H+ [periplasm] + 3-(3-Hydroxyphenyl)Propionate Glucuronide [periplasm] → H+ [cytosol] + 3-(3-Hydroxyphenyl)Propionate Glucuronide [cytosol]

847. beta-glucuronidase reaction product export 3-(3-hydroxyphenyl)propionate, periplasmatic
   p-hydroxyphenylpropionic acid [cytosol] → p-hydroxyphenylpropionic acid [periplasm]

848. p-hydroxyphenylpropionic acid diffusion extracellular to periplasm
   p-hydroxyphenylpropionic acid [extracellular space] ⇌ p-hydroxyphenylpropionic acid [periplasm]

849. Phenacetin Glucuronide diffusion extracellular to periplasm
   Phenacetin Glucuronide [extracellular space] ⇌ Phenacetin Glucuronide [periplasm]

850. Glucuronate transport in via proton symport Phenacetin Glucuronide, periplasmatic
   H+ [periplasm] + Phenacetin Glucuronide [periplasm] → H+ [cytosol] + Phenacetin Glucuronide [cytosol]

851. Pimelate diffusion extracellular to periplasm
   Pimelate [extracellular space] ⇌ Pimelate [periplasm]

852. pimelate transport via diffusion, reversible, periplasmatic
   Pimelate [periplasm] ⇌ Pimelate [cytosol]

853. phosphate transport via ABC system, periplasmatic
   ATP [cytosol] + H2O [cytosol] + phosphate [periplasm] → ADP [cytosol] + H+ [cytosol] + 2 phosphate [cytosol]

854. PIt6b irreversible, periplasmatic
   H+ [periplasm] + phosphate [periplasm] → H+ [cytosol] + phosphate [cytosol]

855. PIt7ir, periplasmatic
   3 Sodium [periplasm] + phosphate [periplasm] → 3 Sodium [cytosol] + phosphate [cytosol]

856. hydrogenphosphate diffusion extracellular to periplasm
   phosphate [extracellular space] ⇌ phosphate [periplasm]

857. (R)-Pantothenate diffusion extracellular to periplasm
   (R)-Pantothenate [extracellular space] ⇌ (R)-Pantothenate [periplasm]

858. Pantothenate sodium symporter, periplasmatic
   Sodium [periplasm] + (R)-Pantothenate [periplasm] → Sodium [cytosol] + (R)-Pantothenate [cytosol]

859. Propionate transport via proton symport reversible, periplasmatic
   H+ [cytosol] + Propionate [cytosol] ⇌ H+ [periplasm] + Propionate [periplasm]

860. propionate diffusion extracellular to periplasm
   Propionate [extracellular space] ⇌ Propionate [periplasm]

861. Diphosphate export via proton symport, periplasmatic
   H+ [cytosol] + Diphosphate [cytosol] → H+ [periplasm] + Diphosphate [periplasm]

862. Diphosphate diffusion extracellular to periplasm
   Diphosphate [extracellular space] ⇌ Diphosphate [periplasm]

863. Phenylpropanoate diffusion extracellular to periplasm
   Phenylpropanoate [extracellular space] ⇌ Phenylpropanoate [periplasm]

864. 3-phenylpropionate transport via proton symport, reversible, periplasmatic
   H+ [periplasm] + Phenylpropanoate [periplasm] ⇌ H+ [cytosol] + Phenylpropanoate [cytosol]

865. Probenecid Acyl Beta-D-Glucuronide diffusion extracellular to periplasm
   Probenecid Acyl Beta-D-Glucuronide [extracellular space] ⇌ Probenecid Acyl Beta-D-Glucuronide [periplasm]

866. Glucuronate transport in via proton symport Probenecid Acyl Beta-D-Glucuronide, periplasmatic
   H+ [periplasm] + Probenecid Acyl Beta-D-Glucuronide [periplasm] → H+ [cytosol] + Probenecid Acyl Beta-D-Glucuronide [cytosol]

867. beta-glucuronidase reaction product export Probenecid, periplasmatic
   Probenecid [cytosol] → Probenecid [periplasm]

868. Probenecid diffusion extracellular to periplasm
   Probenecid [extracellular space] ⇌ Probenecid [periplasm]

869. Prontosil Glucuronide diffusion extracellular to periplasm
   Prontosil Glucuronide [extracellular space] ⇌ Prontosil Glucuronide [periplasm]

870. Glucuronate transport in via proton symport Prontosil Glucuronide, periplasmatic
   H+ [periplasm] + Prontosil Glucuronide [periplasm] → H+ [cytosol] + Prontosil Glucuronide [cytosol]

871. beta-glucuronidase reaction product export Prontosil, periplasmatic
   Prontosil [cytosol] → Prontosil [periplasm]

872. Prontosil diffusion extracellular to periplasm
   Prontosil [extracellular space] ⇌ Prontosil [periplasm]

873. Propranolol Glucuronide diffusion extracellular to periplasm
   Propranolol Glucuronide [extracellular space] ⇌ Propranolol Glucuronide [periplasm]

874. Glucuronate transport in via proton symport Propranolol Glucuronide, periplasmatic
   H+ [periplasm] + Propranolol Glucuronide [periplasm] → H+ [cytosol] + Propranolol Glucuronide [cytosol]

875. beta-glucuronidase reaction product export Propranolol, periplasmatic
   Propranolol [cytosol] → Propranolol [periplasm]

876. Propranolol diffusion extracellular to periplasm
   Propranolol [extracellular space] ⇌ Propranolol [periplasm]

877. L-proline diffusion extracellular to periplasm
   L-proline [extracellular space] ⇌ L-proline [periplasm]

878. Transport of Proline via Pat4, periplasmatic
   L-proline [periplasm] ⇌ L-proline [cytosol]

879. L-proline transport via ABC system, periplasmatic
   ATP [cytosol] + H2O [cytosol] + L-proline [periplasm] → ADP [cytosol] + H+ [cytosol] + phosphate [cytosol] + L-proline [cytosol]

880. L proline transport in via proton symport, periplasmatic
   H+ [periplasm] + L-proline [periplasm] → H+ [cytosol] + L-proline [cytosol]

881. Na+/Proline-L Symporter, periplasmatic
   Sodium [periplasm] + L-proline [periplasm] → Sodium [cytosol] + L-proline [cytosol]

882. Paroxetine Mii Glucuronide diffusion extracellular to periplasm
   Paroxetine Mii Glucuronide [extracellular space] ⇌ Paroxetine Mii Glucuronide [periplasm]

883. Glucuronate transport in via proton symport Paroxetine Mii Glucuronide, periplasmatic
   H+ [periplasm] + Paroxetine Mii Glucuronide [periplasm] → H+ [cytosol] + Paroxetine Mii Glucuronide [cytosol]

884. beta-glucuronidase reaction product export Paroxetine Mii, periplasmatic
   Paroxetine Mii [cytosol] → Paroxetine Mii [periplasm]

885. Paroxetine Mii diffusion extracellular to periplasm
   Paroxetine Mii [extracellular space] ⇌ Paroxetine Mii [periplasm]

886. Paroxetine Mi Glucuronide diffusion extracellular to periplasm
   Paroxetine Mi Glucuronide [extracellular space] ⇌ Paroxetine Mi Glucuronide [periplasm]

887. Glucuronate transport in via proton symport Paroxetine Mi Glucuronide, periplasmatic
   H+ [periplasm] + Paroxetine Mi Glucuronide [periplasm] → H+ [cytosol] + Paroxetine Mi Glucuronide [cytosol]

888. beta-glucuronidase reaction product export Paroxetine Mi, periplasmatic
   Paroxetine Mi [cytosol] → Paroxetine Mi [periplasm]

889. Paroxetine Mi diffusion extracellular to periplasm
   Paroxetine Mi [extracellular space] ⇌ Paroxetine Mi [periplasm]

890. pitavastatin-glucuronide diffusion extracellular to periplasm
   pitavastatin-glucuronide [extracellular space] ⇌ pitavastatin-glucuronide [periplasm]

891. Glucuronate transport in via proton symport pitavastatin-glucuronide, periplasmatic
   H+ [periplasm] + pitavastatin-glucuronide [periplasm] → H+ [cytosol] + pitavastatin-glucuronide [cytosol]

892. beta-glucuronidase reaction product export pitavastatin, periplasmatic
   pitavastatin [cytosol] → pitavastatin [periplasm]

893. pitavastatin diffusion extracellular to periplasm
   pitavastatin [extracellular space] ⇌ pitavastatin [periplasm]

894. pravastatin glucuronide diffusion extracellular to periplasm
   pravastatin glucuronide [extracellular space] ⇌ pravastatin glucuronide [periplasm]

895. Glucuronate transport in via proton symport pravastatin glucuronide, periplasmatic
   H+ [periplasm] + pravastatin glucuronide [periplasm] → H+ [cytosol] + pravastatin glucuronide [cytosol]

896. beta-glucuronidase reaction product export pravastatin, periplasmatic
   pravastatin [cytosol] → pravastatin [periplasm]

897. pravastatin diffusion extracellular to periplasm
   pravastatin [extracellular space] ⇌ pravastatin [periplasm]

898. Pyridoxamine diffusion extracellular to periplasm
   Pyridoxamine [extracellular space] ⇌ Pyridoxamine [periplasm]

899. Pyridoxamine transport via ECF transporter, periplasmatic
   ATP [cytosol] + H2O [cytosol] + Pyridoxamine [periplasm] → ADP [cytosol] + H+ [cytosol] + phosphate [cytosol] + Pyridoxamine [cytosol]

900. Pyridoxine diffusion extracellular to periplasm
   Pyridoxine [extracellular space] ⇌ Pyridoxine [periplasm]

901. Pyridoxine transport via ECF transporter, periplasmatic
   ATP [cytosol] + H2O [cytosol] + Pyridoxine [periplasm] → ADP [cytosol] + H+ [cytosol] + phosphate [cytosol] + Pyridoxine [cytosol]

902. Pyridoxal diffusion extracellular to periplasm
   Pyridoxal [extracellular space] ⇌ Pyridoxal [periplasm]

903. Pyridoxal transport via ECF transporter, periplasmatic
   ATP [cytosol] + H2O [cytosol] + Pyridoxal [periplasm] → ADP [cytosol] + H+ [cytosol] + phosphate [cytosol] + Pyridoxal [cytosol]

904. Lactam N-Glucuronide Of R406 diffusion extracellular to periplasm
   Lactam N-Glucuronide Of R406 [extracellular space] ⇌ Lactam N-Glucuronide Of R406 [periplasm]

905. Glucuronate transport in via proton symport Lactam N-Glucuronide Of R406, periplasmatic
   H+ [periplasm] + Lactam N-Glucuronide Of R406 [periplasm] → H+ [cytosol] + Lactam N-Glucuronide Of R406 [cytosol]

906. beta-glucuronidase reaction product export R406, periplasmatic
   R406 [cytosol] → R406 [periplasm]

907. R406 diffusion extracellular to periplasm
   R406 [extracellular space] ⇌ R406 [periplasm]

908. Glucuronide R529 diffusion extracellular to periplasm
   Glucuronide R529 [extracellular space] ⇌ Glucuronide R529 [periplasm]

909. Glucuronate transport in via proton symport Glucuronide R529, periplasmatic
   H+ [periplasm] + Glucuronide R529 [periplasm] → H+ [cytosol] + Glucuronide R529 [cytosol]

910. beta-glucuronidase reaction product export R529, periplasmatic
   R529 [cytosol] → R529 [periplasm]

911. R529 diffusion extracellular to periplasm
   R529 [extracellular space] ⇌ R529 [periplasm]

912. R788 (Fostamatinib) diffusion extracellular to periplasm
   R788 (Fostamatinib) [extracellular space] ⇌ R788 (Fostamatinib) [periplasm]

913. regorafenib-N-?î?Ö-glucuronide diffusion extracellular to periplasm
   regorafenib-N-ß-glucuronide [extracellular space] ⇌ regorafenib-N-ß-glucuronide [periplasm]

914. Glucuronate transport in via proton symport regorafenib-glucuronide, periplasmatic
   H+ [periplasm] + regorafenib-N-ß-glucuronide [periplasm] → H+ [cytosol] + regorafenib-N-ß-glucuronide [cytosol]

915. beta-glucuronidase reaction product export regorafenib, periplasmatic
   Regorafenib [cytosol] → Regorafenib [periplasm]

916. Regorafenib diffusion extracellular to periplasm
   Regorafenib [extracellular space] ⇌ Regorafenib [periplasm]

917. Repaglinide Acyl-Beta-D-Glucuronide diffusion extracellular to periplasm
   Repaglinide Acyl-Beta-D-Glucuronide [extracellular space] ⇌ Repaglinide Acyl-Beta-D-Glucuronide [periplasm]

918. Glucuronate transport in via proton symport Repaglinide Acyl-Beta-D-Glucuronide, periplasmatic
   H+ [periplasm] + Repaglinide Acyl-Beta-D-Glucuronide [periplasm] → H+ [cytosol] + Repaglinide Acyl-Beta-D-Glucuronide [cytosol]

919. beta-glucuronidase reaction product export Repaglinide, periplasmatic
   Repaglinide [cytosol] → Repaglinide [periplasm]

920. Repaglinide diffusion extracellular to periplasm
   Repaglinide [extracellular space] ⇌ Repaglinide [periplasm]

921. Riboflavin diffusion extracellular to periplasm
   Riboflavin [extracellular space] ⇌ Riboflavin [periplasm]

922. riboflavin transport in via proton symport reversible, periplasmatic
   H+ [periplasm] + Riboflavin [periplasm] ⇌ H+ [cytosol] + Riboflavin [cytosol]

923. D-ribose diffusion extracellular to periplasm
   D-ribose [extracellular space] ⇌ D-ribose [periplasm]

924. D-ribose transport via ABC system, periplasmatic, EC 3.6.3.17
   ATP [cytosol] + H2O [cytosol] + D-ribose [periplasm] → ADP [cytosol] + H+ [cytosol] + phosphate [cytosol] + D-ribose [cytosol]

925. D-ribose transport out via ABC system, periplasmatic
   ATP [cytosol] + H2O [cytosol] + D-ribose [cytosol] → ADP [cytosol] + H+ [cytosol] + phosphate [cytosol] + D-ribose [periplasm]

926. L-Rhamnose diffusion extracellular to periplasm
   L-Rhamnose [extracellular space] ⇌ L-Rhamnose [periplasm]

927. L-rhamnose transport via proton symport, periplasmatic
   H+ [periplasm] + L-Rhamnose [periplasm] ⇌ H+ [cytosol] + L-Rhamnose [cytosol]